# Cardiolipin Biosynthesis CL(20:2(11Z,14Z)/20:2(11Z,14Z)/22:6(4Z,7Z,10Z,13Z,16Z,19Z)/20:3(11Z,14Z,17Z)) (SMP0329769)

Organism: Mus musculus
Category: Metabolite Pathway / Metabolic

## Summary
Cardiolipin (CL) is an important component of the inner mitochondrial membrane where it constitutes about 20% of the total lipid composition. It is essential for the optimal function of numerous enzymes that are involved in mitochondrial energy metabolism (Wikipedia). Cardiolipin biosynthesis occurs mainly in the mitochondria, but there also exists an alternative synthesis route for CDP-diacylglycerol that takes place in the endoplasmic reticulum. This second route may supplement this pathway. All membrane-localized enzymes are coloured dark green in the image. First, dihydroxyacetone phosphate (or glycerone phosphate) from glycolysis is used by the cytosolic enzyme glycerol-3-phosphate dehydrogenase [NAD(+)] to synthesize sn-glycerol 3-phosphate. Second, the mitochondrial outer membrane enzyme glycerol-3-phosphate acyltransferase esterifies an acyl-group to the sn-1 position of sn-glycerol 3-phosphate to form 1-acyl-sn-glycerol 3-phosphate (lysophosphatidic acid or LPA). Third, the enzyme 1-acyl-sn-glycerol-3-phosphate acyltransferase converts LPA into phosphatidic acid (PA or 1,2-diacyl-sn-glycerol 3-phosphate) by esterifying an acyl-group to the sn-2 position of the glycerol backbone. PA is then transferred to the inner mitochondrial membrane to continue cardiolipin synthesis. Fourth, magnesium-dependent phosphatidate cytidylyltransferase catalyzes the conversion of PA into CDP-diacylglycerol. Fifth, CDP-diacylglycerol--glycerol-3-phosphate 3-phosphatidyltransferase synthesizes phosphatidylglycerophosphate (PGP). Sixth, phosphatidylglycerophosphatase and protein-tyrosine phosphatase dephosphorylates PGP to form phosphatidylglycerol (PG). Last, cardiolipin synthase catalyzes the synthesis of cardiolipin by transferring a phosphatidyl group from a second CDP-diacylglycerol to PG. It requires a divalent metal cation cofactor.

## References
PMID 3027100, PMID 3755721, PMID 3015943, PMID 1721057, PMID 16682971, PMID 16141072